One subsystem of 2702.157 (emmamglass/bacterialvaginosis_interactions), a genome-scale metabolic model of Gardnerella vaginalis: 62 reactions.
The model file names no subsystems; reactions are grouped by the subsystem or pathway that their identifiers have in BiGG, VMH, KEGG or MetaCyc, so a group may be only a fragment of its pathway.

- L-ala-L-his [extracellular] <=> L-ala-L-his [cytosol]. Dipeptide transport (ala-his), no gene assigned.
- 5-Methyltetrahydrofolate [extracellular] <=> 5-Methyltetrahydrofolate [cytosol]. 5-Methyltetrahydrofolate mitochondrial transport via diffusion, no gene assigned.
- UDP-N-acetylglucosamine [extracellular] <=> UDP-N-acetylglucosamine [cytosol]. UDP-N-acetyl-D-glucosamine transport via diffusion (extracellular to periplasm), no gene assigned.
- Dethiobiotin [extracellular] <=> Dethiobiotin [cytosol]. Transport of dethiobiotin, mitochondrial, no gene assigned.
- Mg [extracellular] <=> Mg [cytosol]. magnesium transport in/out via permease (no H+) (EC 1.A.35.-.-), no gene assigned.
- Ala-Ala [extracellular] <=> Ala-Ala [cytosol]. D-alanyl-D-alanine (DalaDala) transport via diffusion (extracellular to periplasm), no gene assigned.
- Selenocysteine [extracellular] <=> Selenocysteine [cytosol]. TRANS-RXN0-480.cp, no gene assigned.
- hexadecanoyl-acp [extracellular] <=> hexadecanoyl-acp [cytosol]. Acyl-[acyl-carrier-protein] transporter, mitochondrial, no gene assigned.
- Supraene [extracellular] <=> Supraene [cytosol]. squalene endoplamic reticular transport, no gene assigned.
- Tetradecenoyl-CoA [extracellular] + H2O [extracellular] + ATP [cytosol] <=> Tetradecenoyl-CoA [cytosol] + ADP [cytosol] + Phosphate [cytosol] + H+ [cytosol]. fatty acid peroxisomal transport via ABC system, no gene assigned.
- fructoselysine [extracellular] <=> fructoselysine [cytosol]. fructoselysine transporter via diffusion (extracellular), no gene assigned.
- fructoselysine [extracellular] + H+ [extracellular] <=> H+ [cytosol] + fructoselysine [cytosol]. Fructoselysine transport via proton symport (periplasm), no gene assigned.
- L-met-L-ala [extracellular] <=> L-met-L-ala [cytosol]. Dipeptide transport (met-ala), no gene assigned.
- 1F-beta-D-Fructosylsucrose [extracellular] <=> 1F-beta-D-Fructosylsucrose [cytosol]. Rxn0-1683.Ce.Maizeexp.1-Kestotriose_1-Kestotriose, no gene assigned.
- L-alanine-D-glutamate-meso-2,6-diaminoheptanedioate-D-alanine [extracellular] <=> L-alanine-D-glutamate-meso-2,6-diaminoheptanedioate-D-alanine [cytosol]. LalaDgluMdapDala (pentapeptide) transport via diffusion (extracellular to periplasm), no gene assigned.
- Selenite [extracellular] + H2O [extracellular] + ATP [cytosol] <=> ADP [cytosol] + Phosphate [cytosol] + H+ [cytosol] + Selenite [cytosol]. TRANS-RXN0-479.cp, no gene assigned.
- Farnesylfarnesylgeraniol [extracellular] <=> Farnesylfarnesylgeraniol [cytosol]. all-trans-Octaprenyl diphosphate, no gene assigned.
- Catechol [extracellular] <=> Catechol [cytosol]. catechol transport via diffusion (extracellular to periplasm), no gene assigned.
- tetracosanoate [extracellular] <=> tetracosanoate [cytosol]. fatty acid peroxisomal transport, no gene assigned.
- Ca2+ [extracellular] <=> Ca2+ [cytosol]. calcium (Ca+2) transport via diffusion (extracellular to periplasm), no gene assigned.
- L-ala-L-gln [extracellular] <=> L-ala-L-gln [cytosol]. Dipeptide transport (ala-gln), no gene assigned.
- 3-Methyl-2-oxobutanoate [extracellular] <=> 3-Methyl-2-oxobutanoate [cytosol]. 3-methyl-2-oxobutanoate transport, diffusion, mitochondrial, no gene assigned.
- dAMP [extracellular] <=> dAMP [cytosol]. dAMP transport via diffusion (extracellular to periplasm), no gene assigned.
- H+ [extracellular] + Sulfite [extracellular] <=> H+ [cytosol] + Sulfite [cytosol]. sulfate transport exchange via proton symport, no gene assigned.
- Mn2+ [extracellular] <=> Mn2+ [cytosol]. manganese transport in via permease (no H+), no gene assigned.
- Oxaloacetate [extracellular] + H+ [extracellular] + 2 Na+ [extracellular] <=> CO2 [cytosol] + Pyruvate [cytosol] + 2 Na+ [cytosol]. rxn43341_c (EC 7.2.4.2), no gene assigned.
- methymenaquinol 7 [extracellular] + 2 fe3 [extracellular] <=> methylmenaquinone 7 [cytosol] + 2 H+ [cytosol] + 2 Fe2+ [cytosol]. Fe (III) Reductase (methylmenaquinone 7: 2H per 2 e-), no gene assigned.
- methymenaquinol 7 [extracellular] + 2 Co3+ [extracellular] <=> 2 H+ [cytosol] + 2 Co2+ [cytosol] + methylmenaquinone 7 [cytosol]. Co(III) Reductase: S. oneidensis, no gene assigned.
- Co2+ [extracellular] <=> Co2+ [cytosol]. cobalt (Co+2) transport via diffusion (extracellular to periplasm), no gene assigned.
- Tetrathionate [extracellular] + methymenaquinol 7 [extracellular] <=> 2 H2S2O3 [cytosol] + methylmenaquinone 7 [cytosol]. Tetrathionate Reductase, no gene assigned.
- Sulfite [extracellular] + 3 methymenaquinol 7 [extracellular] <=> 3 H2O [cytosol] + H2S [cytosol] + 3 methylmenaquinone 7 [cytosol]. Sulfite Reductase (methylmenaquinone), no gene assigned.
- Farnesyldiphosphate [extracellular] <=> Farnesyldiphosphate [cytosol]. farnesyl diphosphate transport (mitochondrial), no gene assigned.
- Celloheptaose [extracellular] <=> Celloheptaose [cytosol]. Trans-Rxnavi-26433.Ce.Brachyexp.Cpd0-1133_Cpd0-1133, no gene assigned.
- 2 Cl- [extracellular] + H+ [extracellular] <=> H+ [cytosol] + 2 Cl- [cytosol]. Chloride/Proton Antiport, no gene assigned.
- Sphinganine 1-phosphate [extracellular] <=> Sphinganine 1-phosphate [cytosol]. sphinganine 1-phosphate endoplasmic reticular transport, no gene assigned.
- Acetyl-ACP [extracellular] <=> Acetyl-ACP [cytosol]. Acyl-[acyl-carrier-protein] transporter, mitochondrial, no gene assigned.
- Malonyl-CoA [extracellular] <=> Malonyl-CoA [cytosol]. -, no gene assigned.
- L-ala-L-leu [extracellular] <=> L-ala-L-leu [cytosol]. Dipeptide transport (ala-leu), no gene assigned.
- Citrate [extracellular] + Oxaloacetate [extracellular] + H+ [extracellular] <=> Oxaloacetate [cytosol] + H+ [cytosol] + Citrate [cytosol]. JM_Cre_733, no gene assigned.
- 3MOP [extracellular] <=> 3MOP [cytosol]. 3-Methyl-2-oxopentanoate transport, diffusion, mitochondrial, no gene assigned.
- TPP [extracellular] <=> TPP [cytosol]. Mitochondrial thiamine pyrophosphate carrier 1, no gene assigned.
- L-Prolinylglycine [extracellular] <=> L-Prolinylglycine [cytosol]. L-Prolinylglycine transport via diffusion (extracellular to periplasm), no gene assigned.
- FADH2 [extracellular] <=> FADH2 [cytosol]. Intracellular_FADH2_transport, no gene assigned.
- 2 H+ [extracellular] + 2 L-Histidine [extracellular] <=> 2 H+ [cytosol] + 2 L-Histidine [cytosol]. Cotransport of L-histidine and H+, no gene assigned.
- 2 Glycine [extracellular] + 2 H+ [extracellular] <=> 2 Glycine [cytosol] + 2 H+ [cytosol]. Cotransport of L-glycine and H+, no gene assigned.
- 2 L-Methionine [extracellular] + 2 H+ [extracellular] <=> 2 L-Methionine [cytosol] + 2 H+ [cytosol]. Cotransport of L-methionine and H+, no gene assigned.
- H2O [extracellular] + ATP [cytosol] + L-Tyrosine [extracellular] => ADP [cytosol] + Phosphate [cytosol] + H+ [cytosol] + L-Tyrosine [cytosol]. ATP phosphohydrolase (polar-amino-acid-importing) (EC 3.6.3.21), no gene assigned.
- 2 L-Phenylalanine [extracellular] + 2 H+ [extracellular] <=> 2 L-Phenylalanine [cytosol] + 2 H+ [cytosol]. Cotransport of L-phenylalanine and H+, no gene assigned.
- L-Glutamate [extracellular] + L-Aspartate [extracellular] <=> L-Glutamate [cytosol] + L-Aspartate [cytosol]. aspartate-glutamate peroxisomal shuttle, no gene assigned.
- L-Glutamate [extracellular] + L-Proline [extracellular] <=> L-Glutamate [cytosol] + L-Proline [cytosol]. -, no gene assigned.
- D-Glucose [extracellular] + Phosphoenolpyruvate [cytosol] => Pyruvate [cytosol] + D-glucose-6-phosphate [cytosol]. D-glucose transport via PEP:Pyr PTS (periplasm), no gene assigned.
- L-Lysine [extracellular] <=> L-Lysine [cytosol]. L-lysine transport via diffusion (extracellular to periplasm), no gene assigned.
- 2 L-Serine [extracellular] + 2 H+ [extracellular] <=> 2 L-Serine [cytosol] + 2 H+ [cytosol]. Cotransport of L-serine and H+, no gene assigned.
- L-Threonine [extracellular] + Na+ [extracellular] <=> L-Threonine [cytosol] + Na+ [cytosol]. L-threonine  via sodium symport (periplasm), no gene assigned.
- L-Isoleucine [extracellular] + Na+ [extracellular] <=> L-Isoleucine [cytosol] + Na+ [cytosol]. L-Isoleucine Transport In Via Sodium Symport, no gene assigned.
- L-Asparagine [extracellular] <=> L-Asparagine [cytosol]. Trans-Rxnbwi-115362.Ce.Maizeexp.Asn_Asn, no gene assigned.
- L-Valine [extracellular] + Na+ [extracellular] <=> L-Valine [cytosol] + Na+ [cytosol]. L-Valine Transport In Via Sodium Symport, no gene assigned.
- L-Arginine [extracellular] + L-Glutamine [extracellular] <=> L-Arginine [cytosol] + L-Glutamine [cytosol]. sodium independent glutamine/arginine exchange, no gene assigned.
- 2 L-Alanine [extracellular] + 2 H+ [extracellular] <=> 2 L-Alanine [cytosol] + 2 H+ [cytosol]. Cotransport of L-alanine and H+, no gene assigned.
- 2 H+ [extracellular] + 2 L-Cysteine [extracellular] <=> 2 H+ [cytosol] + 2 L-Cysteine [cytosol]. Cotransport of L-cysteine and H+, no gene assigned.
- L-Tryptophan [extracellular] + H+ [extracellular] <=> L-Tryptophan [cytosol] + H+ [cytosol]. Trans-Rxnbwi-115637.Ce.Maizeexp.Trp_Trp (EC 2.A.3.1.-), no gene assigned.
- 2 H+ [extracellular] + 2 L-Leucine [extracellular] <=> 2 H+ [cytosol] + 2 L-Leucine [cytosol]. Cotransport of L-leucine and H+, no gene assigned.

Subsystem: Transport